sci_secondary_model (kaist-sbml/gem): Methionine Metabolism
Organism: Streptomyces coelicolor A3(2)
12 reactions and 16 genes.
The model file names no subsystems; reactions are grouped by the subsystem or pathway that their identifiers have in BiGG, VMH, KEGG or MetaCyc, so a group may be only a fragment of its pathway.

reaction | equation | compartment | EC | gene rule | PMID
HSST: homoserine O-succinyltransferase | L-Homoserine + Succinyl-CoA -> Coenzyme A + O-Succinyl-L-homoserine | cytoplasm | 2.3.1.46 | - | -
SHSL1: O-succinylhomoserine lyase (L-cysteine) | L-Cysteine + O-Succinyl-L-homoserine -> L-Cystathionine + H+ + Succinate | cytoplasm | 2.5.1.48 | (B446_RS23315 or B446_RS06580) or (B446_RS23315 or B446_RS19025 or B446_RS06580) | -
CYSTGL: cystathionine g-lyase | L-Cystathionine + H2O -> 2-Oxobutanoate + L-Cysteine + Ammonium | cytoplasm | 4.4.1.1 | B446_RS23315 or B446_RS19025 | -
METB1: cystathionine gamma-synthase | O-Acetyl-L-homoserine + L-Cysteine <-> Acetate + L-Cystathionine + H+ | cytoplasm | 2.5.1.48 | (B446_RS23315 or B446_RS06580) or (B446_RS23315 or B446_RS19025 or B446_RS06580) | -
SHSL2: O-succinylhomoserine lyase (H2S) | Hydrogen sulfide + O-Succinyl-L-homoserine -> H+ + L-Homocysteine + Succinate | cytoplasm | 2.5.1.-, 2.5.1.48 | (B446_RS23315 or B446_RS06580) or (B446_RS23315 or B446_RS19025 or B446_RS06580) | -
CYSTS: cystathionine beta-synthase | L-Homocysteine + L-Serine -> L-Cystathionine + H2O | cytoplasm | 4.2.1.22 | B446_RS23840 or B446_RS15985 or B446_RS15195 | -
AHCi: adenosylhomocysteinase | S-Adenosyl-L-homocysteine + H2O <-> Adenosine + L-Homocysteine | cytoplasm | 3.3.1.1 | B446_RS15695 | -
HCYSMT: homocysteine S-methyltransferase | S-Adenosyl-L-methionine + L-Homocysteine -> S-Adenosyl-L-homocysteine + H+ + L-Methionine | cytoplasm | 2.1.1, 2.1.1.10 | B446_RS28925 | -
METAT: methionine adenosyltransferase | ATP + H2O + L-Methionine -> S-Adenosyl-L-methionine + Phosphate + Diphosphate | cytoplasm | 2.5.1.6 | B446_RS07545 | -
METS: methionine synthase | 5-Methyltetrahydrofolate + L-Homocysteine -> H+ + L-Methionine + 5,6,7,8-Tetrahydrofolate | cytoplasm | 2.1.1.13 | B446_RS08510 | -
METSOXR1: L-methionine-S-oxide reductase | L-Methionine Sulfoxide + Reduced thioredoxin -> H2O + L-Methionine + Oxidized thioredoxin | cytoplasm | 1.8.4.13, 1.8.4.14 | B446_RS02905 and (B446_RS32190 or B446_RS19185 or B446_RS25495 or B446_RS25575) | -
METSOXR2: L-methionine-R-sulfoxide reductase | L-methionine-R-sulfoxide + Reduced thioredoxin -> H2O + L-Methionine + Oxidized thioredoxin | cytoplasm | 1.8.4.14 | B446_RS28500 and (B446_RS32190 or B446_RS19185 or B446_RS25495 or B446_RS25575) | -

Genes: B446_RS23315, B446_RS19025, B446_RS23840, B446_RS15985, B446_RS15195, B446_RS15695, B446_RS28925, B446_RS07545, B446_RS06580, B446_RS08510, B446_RS02905, B446_RS32190, B446_RS19185, B446_RS25495, B446_RS25575, B446_RS28500